P1_B3 (Mvgnu/glyclact): ATP-driven transport
Organism: an organism or community that the file does not name
12 reactions and 14 genes.
The model file names no subsystems; reactions are grouped by the subsystem or pathway that their identifiers have in BiGG, VMH, KEGG or MetaCyc, so a group may be only a fragment of its pathway.

1. L-arginine transport via ABC system (ARGabc), EC 3.6.3.21
   L-Arginine [extracellular space] + ATP [cytosol] + H2O [cytosol] => ADP [cytosol] + L-Arginine [cytosol] + H+ [cytosol] + Phosphate [cytosol]
   Genes: BBFJKGGH_00192 or BBFJKGGH_04891 or (BBFJKGGH_03783 and BBFJKGGH_03784 and BBFJKGGH_03785)

2. L-asparagine transport via ABC system (ASNabc)
   L-Asparagine [extracellular space] + ATP [cytosol] + H2O [cytosol] => ADP [cytosol] + L-Asparagine [cytosol] + H+ [cytosol] + Phosphate [cytosol]
   Genes: BBFJKGGH_04891

3. Glycine transport via ABC system (GLYabc)
   ATP [cytosol] + Glycine [extracellular space] + H2O [cytosol] => ADP [cytosol] + Glycine [cytosol] + H+ [cytosol] + Phosphate [cytosol]
   Genes: BBFJKGGH_04891

4. L-lysine transport via ABC system (LYSabc), EC 3.6.3.21
   ATP [cytosol] + H2O [cytosol] + L-Lysine [extracellular space] => ADP [cytosol] + H+ [cytosol] + L-Lysine [cytosol] + Phosphate [cytosol]
   Genes: BBFJKGGH_04891

5. NAabc
   ATP [cytosol] + H2O [cytosol] + Sodium [extracellular space] => ADP [cytosol] + H+ [cytosol] + Sodium [cytosol] + Phosphate [cytosol]
   Genes: BBFJKGGH_01132 or BBFJKGGH_01161 or BBFJKGGH_04812

6. NO3abc
   ATP [cytosol] + H2O [cytosol] + Nitrate [extracellular space] => ADP [cytosol] + H+ [cytosol] + Nitrate [cytosol] + Phosphate [cytosol]
   Genes: BBFJKGGH_04230 or BBFJKGGH_04231 or (BBFJKGGH_00264 and BBFJKGGH_00265 and BBFJKGGH_00266)

7. PHEabc
   ATP [cytosol] + H2O [cytosol] + L-Phenylalanine [extracellular space] => ADP [cytosol] + H+ [cytosol] + L-Phenylalanine [cytosol] + Phosphate [cytosol]
   Genes: BBFJKGGH_04891

8. Raffinose transport via ABC system (import) (RAFFabc)
   ATP [cytosol] + H2O [cytosol] + Raffinose [extracellular space] => ADP [cytosol] + H+ [cytosol] + Phosphate [cytosol] + Raffinose [cytosol]

9. L-serine transport via ABC system (SERabc)
   ATP [cytosol] + H2O [cytosol] + L-Serine [extracellular space] => ADP [cytosol] + H+ [cytosol] + Phosphate [cytosol] + L-Serine [cytosol]
   Genes: BBFJKGGH_04891

10. L-threonine transport via ABC system (THRabc)
   ATP [cytosol] + H2O [cytosol] + L-Threonine [extracellular space] => ADP [cytosol] + H+ [cytosol] + Phosphate [cytosol] + L-Threonine [cytosol]
   Genes: BBFJKGGH_02321 or BBFJKGGH_04891

11. TRPabc
   ATP [cytosol] + H2O [cytosol] + L-Tryptophan [extracellular space] => ADP [cytosol] + H+ [cytosol] + Phosphate [cytosol] + L-Tryptophan [cytosol]
   Genes: BBFJKGGH_04891

12. TYRabc
   ATP [cytosol] + H2O [cytosol] + L-Tyrosine [extracellular space] => ADP [cytosol] + H+ [cytosol] + Phosphate [cytosol] + L-Tyrosine [cytosol]
   Genes: BBFJKGGH_04891